One subsystem of SRR9275259.asm1 (Gibbons-Lab/2021_microbiome_course_data), a genome-scale metabolic model of an organism or community that the file does not name: 19 reactions and 12 genes.
The model file names no subsystems; reactions are grouped by the subsystem or pathway that their identifiers have in BiGG, VMH, KEGG or MetaCyc, so a group may be only a fragment of its pathway.

1. Tetrahydrodipicolinate acetyltransferase, EC 2.3.1.-, 2.3.1.89
   Acetyl-CoA + H2O + 2,3,4,5-Tetrahydrodipicolinate ⇌ N Acetyl L 2 amino 6 oxopimelate + CoA  (cytosol)

2. Acetyl L L diaminopimelate aminotransferase
   N Acetyl L 2 amino 6 oxopimelate + L-Glutamate → N6 Acetyl LL 2 6 diaminopimelate + 2-Oxoglutarate  (cytosol)
   Genes: k141_1617_26

3. N6 acetyl LL 2 6 diaminoheptanedioate amidohydrolase
   N6 Acetyl LL 2 6 diaminopimelate + H2O ⇌ LL-2,6-Diaminoheptanedioate + Acetate  (cytosol)

4. Histidinol phosphate transaminase, EC 2.6.1.9
   L-Glutamate + 3-(Imidazol-4-yl)-2-oxopropyl phosphate ⇌ 2-Oxoglutarate + L-Histidinol phosphate  (cytosol)
   Genes: k141_1464_141

5. Dihydroxy acid dehydratase  2 3 dihydroxy 3 methylpentanoate
   (R)-2,3-Dihydroxy-3-methylpentanoate → R 2 Oxo 3 methylpentanoate + H2O  (cytosol)
   Genes: k141_1464_238

6. Isoleucine dehydrogenase, EC 1.4.1.20, 1.4.1.9
   H2O + L-Isoleucine + NAD+ ⇌ R 2 Oxo 3 methylpentanoate + H+ + NADH + Ammonium  (cytosol)

7. 3 hydroxyisobutyrate dehydrogenase
   3-Hydroxy-2-methylpropanoate + NAD+ → 2-Methyl-3-oxopropanoate + H+ + NADH  (cytosol)
   Genes: k141_76_64

8. Imidazole glycerol 3 phosphate synthase, EC 2.4.2.-, 4.1.3.-
   L-Glutamine + 5-[(5-phospho-1-deoxyribulos-1-ylamino)methylideneamino]-1-(5-phosphoribosyl)imidazole-4-carboxamide → 5-Amino-1-(5-Phospho-D-ribosyl)imidazole-4-carboxamide + D-erythro-1-(Imidazol-4-yl)glycerol 3-phosphate + L-Glutamate + H+  (cytosol)
   Genes: k141_1643_81 or (k141_1464_144 and k141_1643_81)

9. Imidazoleglycerol phosphate dehydratase, EC 4.2.1.19
   D-erythro-1-(Imidazol-4-yl)glycerol 3-phosphate → H2O + 3-(Imidazol-4-yl)-2-oxopropyl phosphate  (cytosol)
   Genes: k141_1464_142

10. Ornithine transacetylase, EC 2.3.1.35
   N2-Acetyl-L-ornithine + L-Glutamate ⇌ N-Acetyl-L-glutamate + L Ornithine  (cytosol)
   Genes: k141_173_8

11. Ornithine carbamoyltransferase, EC 2.1.3.3
   Carbamoyl phosphate + L Ornithine ⇌ L-Citrulline + H+ + Phosphate  (cytosol)
   Genes: k141_173_5

12. Imidazolonepropionase, EC 3.5.2.7
   4-Imidazolone-5-propanoate + H2O → N-Formimidoyl-L-glutamate  (cytosol)

13. L methionine S oxide reductase  trdrd, EC 1.8.4.13, 1.8.4.14
   L Methionine S oxide + Reduced thioredoxin → H2O + L-Methionine + Oxidized thioredoxin  (cytosol)
   Genes: k141_76_33

14. L methionine R oxide  H2O2
   Hydrogen peroxide + L-Methionine → H2O + L methionine R oxide  (cytosol)
   Genes: k141_76_33

15. L methionine R oxide reductase  trdrd
   L methionine R oxide + Reduced thioredoxin → H2O + L-Methionine + Oxidized thioredoxin  (cytosol)
   Genes: k141_76_33

16. Phosphoribosyl AMP cyclohydrolase, EC 3.5.4.19
   H2O + 1-(5-Phosphoribosyl)-AMP → 1-(5-Phosphoribosyl)-5-[(5-phosphoribosylamino)methylideneamino]imidazole-4-carboxamide  (cytosol)
   Genes: k141_1643_82

17. Sulfinoalanine decarboxylase, EC 4.1.1.15, 4.1.1.29
   L-Cysteate + H+ → CO2 + Taurine  (cytosol)

18. O succinylhomoserine lyase  methanethiol, EC 4.2.99.9
   Methanethiol + O-Succinyl-L-homoserine → H+ + L-Methionine + Succinate  (cytosol)
   Genes: k141_1527_21

19. Tryptophanase  L cysteine, EC 4.4.1.1, 4.4.1.28, 4.4.1.8
   L-Cysteine + H2O → Hydrogen sulfide + Ammonium + Pyruvate  (cytosol)
   Genes: k141_1527_21

Genes: k141_1617_26, k141_1464_238, k141_76_64, k141_1464_141, k141_1643_81, k141_1464_144, k141_1464_142, k141_76_33, k141_173_5, k141_173_8, k141_1643_82, k141_1527_21

Subsystem: Amino acids and related molecules